One subsystem of AGORA 1.03 Anaerobaculum hydrogeniformans OS1, ATCC BAA-1850, a genome-scale metabolic model of Anaerobaculum hydrogeniformans OS1, ATCC BAA-1850: 10 reactions and 8 genes.

- 2 Acetyl-CoA <=> Acetoacetyl-CoA + Coenzyme A in the cytosol. Acetyl Coenzyme A C-Acetyltransferase (EC 2.3.1.9), encoded by 592015.5.peg.1994 or 592015.5.peg.1994.
- chorismate + L-glutamine => anthranilate + L-glutamate(1-) + proton + pyruvate in the cytosol. anthranilate synthase (EC 4.1.3.27), encoded by 592015.5.peg.2207 and 592015.5.peg.2208.
- anthranilate + 5-Phospho-alpha-D-ribose 1-diphosphate => Diphosphate + N-(5-Phospho-D-ribosyl)anthranilate in the cytosol. anthranilate phosphoribosyltransferase (EC 2.4.2.18), encoded by 592015.5.peg.2207.
- N-(5-Phospho-D-ribosyl)anthranilate <=> 1-(2-Carboxyphenylamino)-1-deoxy-D-ribulose 5-phosphate in the cytosol. phosphoribosylanthranilate isomerase (EC 5.3.1.24), encoded by 592015.5.peg.2205.
- 1-(2-Carboxyphenylamino)-1-deoxy-D-ribulose 5-phosphate + proton => C-(3-Indolyl)-glycerol 3-phosphate + carbon dioxide + Water in the cytosol. indole-3-glycerol-phosphate synthase (EC 4.1.1.48), encoded by 592015.5.peg.2206.
- C-(3-Indolyl)-glycerol 3-phosphate + L-serine => Glyceraldehyde 3-phosphate + Water + L-tryptophan in the cytosol. tryptophan synthase (indoleglycerol phosphate) (EC 4.2.1.20), encoded by 592015.5.peg.2203 and 592015.5.peg.2204.
- 2-Oxoglutarate + L-tryptophan <=> L-glutamate(1-) + Indolepyruvate in the cytosol. tryptophan transaminase (EC 2.6.1.27), encoded by 592015.5.peg.594.
- C-(3-Indolyl)-glycerol 3-phosphate => Glyceraldehyde 3-phosphate + Indole in the cytosol. tryptophan synthase (indoleglycerol phosphate) (EC 4.1.2.8, 4.2.1.20), encoded by 592015.5.peg.2203 and 592015.5.peg.2204.
- Indole + L-serine => Water + L-tryptophan in the cytosol. tryptophan synthase (indole) (EC 4.2.1.122, 4.2.1.20), encoded by 592015.5.peg.2203 and 592015.5.peg.2204.
- chorismate + Ammonium => anthranilate + Water + proton + pyruvate in the cytosol. anthranilate synthase 2 (EC 4.1.3.27), encoded by 592015.5.peg.2207 and 592015.5.peg.2208.

Genes: 592015.5.peg.1994, 592015.5.peg.2207, 592015.5.peg.2208, 592015.5.peg.2206, 592015.5.peg.2205, 592015.5.peg.2203, 592015.5.peg.2204, 592015.5.peg.594

Subsystem: Tryptophan metabolism